One subsystem of AGORA2 Escherichia coli KTE34, a genome-scale metabolic model of Escherichia coli KTE34, version 2.01: 4 reactions and 2 genes.

reaction | equation | compartment | EC | gene rule | PMID
Coniferyl aldehyde:NADP oxidoreductase | Coniferaldehyde + H2O + NADP+ ⇌ Ferulate + 2 H+ + NADPH | cytosol | - | WEY_RS11270 or WP_001299679.1 | -
Coniferyl aldehyde:NAD oxidoreductase | Coniferaldehyde + H2O + NAD+ ⇌ Ferulate + 2 H+ + NADH | cytosol | - | WEY_RS11270 or WP_001299679.1 | -
sinapoyl aldehyde:NADP oxidoreductase | H2O + NADP+ + Sinapaldehyde ⇌ 2 H+ + NADPH + Sinapate | cytosol | - | WEY_RS11270 or WP_001299679.1 | -
sinapoyl aldehyde:NAD oxidoreductase | H2O + NAD+ + Sinapaldehyde ⇌ 2 H+ + NADH + Sinapate | cytosol | - | WEY_RS11270 or WP_001299679.1 | -

Genes: WEY_RS11270, WP_001299679.1

Subsystem: Phenylpropanoid biosynthesis